Cardiolipin Biosynthesis CL(i-15:0/23:0/24:0/25:0) (PW290062)

Organism: Homo sapiens
Category: Metabolic

Description:
Cardiolipin (CL) is an important component of the inner mitochondrial membrane where it constitutes about 20% of the total lipid composition. It is essential for the optimal function of numerous enzymes that are involved in mitochondrial energy metabolism (Wikipedia). Cardiolipin biosynthesis occurs mainly in the mitochondria, but there also exists an alternative synthesis route for CDP-diacylglycerol that takes place in the endoplasmic reticulum. This second route may supplement this pathway. All membrane-localized enzymes are coloured dark green in the image. First, dihydroxyacetone phosphate (or glycerone phosphate) from glycolysis is used by the cytosolic enzyme glycerol-3-phosphate dehydrogenase [NAD(+)] to synthesize sn-glycerol 3-phosphate. Second, the mitochondrial outer membrane enzyme glycerol-3-phosphate acyltransferase esterifies an acyl-group to the sn-1 position of sn-glycerol 3-phosphate to form 1-acyl-sn-glycerol 3-phosphate (lysophosphatidic acid or LPA). Third, the enzyme 1-acyl-sn-glycerol-3-phosphate acyltransferase converts LPA into phosphatidic acid (PA or 1,2-diacyl-sn-glycerol 3-phosphate) by esterifying an acyl-group to the sn-2 position of the glycerol backbone. PA is then transferred to the inner mitochondrial membrane to continue cardiolipin synthesis. Fourth, magnesium-dependent phosphatidate cytidylyltransferase catalyzes the conversion of PA into CDP-diacylglycerol. Fifth, CDP-diacylglycerol--glycerol-3-phosphate 3-phosphatidyltransferase synthesizes phosphatidylglycerophosphate (PGP). Sixth, phosphatidylglycerophosphatase and protein-tyrosine phosphatase dephosphorylates PGP to form phosphatidylglycerol (PG). Last, cardiolipin synthase catalyzes the synthesis of cardiolipin by transferring a phosphatidyl group from a second CDP-diacylglycerol to PG. It requires a divalent metal cation cofactor.

Reactions among these elements:
1. Dihydroxyacetone phosphate + NADH => Glycerol 3-phosphate + NAD; catalysed by Glycerol-3-phosphate dehydrogenase [NAD(+)], cytoplasmic (GPD1)
2. Isopentadecanoyl-CoA + Glycerol 3-phosphate => Coenzyme A + LysoPA(i-15:0/0:0); catalysed by Glycerol-3-phosphate acyltransferase

Proteins:
Glycerol-3-phosphate dehydrogenase [NAD(+)], cytoplasmic (GPD1, P21695); 1-Acyl-sn-glycerol-3-phosphate acyltransferase epsilon (AGPAT5, Q9NUQ2); Phosphatidate cytidylyltransferase 2 (CDS2, O95674); CDP-diacylglycerol--glycerol-3-phosphate 3-phosphatidyltransferase, mitochondrial (PGS1, Q32NB8); Phosphatidylglycerophosphatase and protein-tyrosine phosphatase 1 (PTPMT1, Q8WUK0); Cardiolipin synthase (CRLS1, Q9UJA2); Glycerol-3-phosphate acyltransferase

Genes in the diagram:
GPAM

Metabolites:
Coenzyme A; Cytidine monophosphate; Cytidine triphosphate; Dihydroxyacetone phosphate; Glycerol 3-phosphate; Hydrogen Ion; Isopentadecanoyl-CoA; LysoPA(i-15:0/0:0); NAD; NADH; PG(16:0/16:0); Phosphate; Pyrophosphate; Water

References:
PMID 16678169, PMID 21173190, PMID 22409430, PMID 16460752